Atrazine degradation - Kitasatospora sp. CMC57
KEGG pathway kic00791
Organism: Kitasatospora sp. CMC57 (Prokaryotes > Bacteria > Actinomycetota > Kitasatospora)
The steps and any description are KEGG's general ones. This genome's genes are matched to them by orthology.
Only part of this genome's gene assignments is listed here.
Class: Metabolism > Xenobiotics biodegradation and metabolism

## Reactions
  Urea => CO2. Urea + H2O <=> CO2 + 2 Ammonia (R00131, EC 3.5.1.5). Catalysed by urease subunit gamma/beta: ureA (KCMC57_up50780).
  Urea => HCO3-. Urea + 2 H2O <=> HCO3- + 2 Ammonia (R13420, EC 3.5.1.5). Catalysed by urease subunit gamma/beta: ureA.
